UTP and CTP de novo biosynthesis in Lactiplantibacillus plantarum WCFS1
Subsystem of LPL_RA10 (Devlin-Moyer/macaw), a genome-scale metabolic model of Lactiplantibacillus plantarum WCFS1. It holds 3 reactions and 3 genes.

reaction | equation | compartment | EC | gene rule | PMID
RXN-12002: UMP kinase | ATP + UMP -> ADP + UDP | system | 2.7.4.22, 2.7.4.14 | lp_2053 | -
UDPKIN-RXN: UDP kinase | ATP + UDP -> ADP + UTP | system | 2.7.4.6 | lp_0242 | -
CTPSYN-RXN: CTP synthase;CTP synthetase | ATP + L-glutamine + UTP + H2O -> ADP + CTP + L-glutamate + 2 H+ + phosphate | system | 6.3.4.2 | lp_0481 | -

Genes: lp_0481, lp_2053, lp_0242